Glyoxylate and dicarboxylate metabolism in Acinetobacter baumannii AB 2008 15 34 7
Subsystem of AGORA2 Acinetobacter baumannii AB 2008 15 34 7, a genome-scale metabolic model of Acinetobacter baumannii AB 2008 15 34 7, version 2.01. It holds 14 reactions and 18 genes.

1. formamidase (FORAMD), EC 3.5.1.49
   Formamide + Water -> Formate + Ammonium  (cytosol)

2. Formate Dehydrogenase (FDH), EC 1.2.1.2
   Formate + Nicotinamide adenine dinucleotide -> Carbon dioxide + Nicotinamide adenine dinucleotide - reduced  (cytosol)
   Genes: B751_RS0101830 or B751_RS0101835

3. glu-L[c]:ferredoxin oxidoreductase (transaminating) (GLFRDO), EC 1.4.7.1
   Oxidized ferredoxin + 2 L-glutamate <-> 2-Oxoglutarate + Reduced ferredoxin + L-glutamine  (cytosol)
   Genes: 1221255.3.1576_5.peg

4. Glyoxylate synthase, reversible (GLXS), EC 2.3.3.9
   Coenzyme A + proton + L-malate <-> Acetyl-CoA + glyoxylate + Water  (cytosol)
   Genes: 1221255.3.168_45.peg

5. Glyoxylate Oxidase (GLXO1)
   glyoxylate + Water + Nicotinamide adenine dinucleotide -> 2 proton + Nicotinamide adenine dinucleotide - reduced + oxalate(2-)  (cytosol)
   Genes: B751_RS0102600 or B751_RS0108960 or B751_RS0100175 or B751_RS0103455 or B751_RS0101505 or B751_RS0111880 or B751_RS0105200 or B751_RS0114190

6. Glycolate dehydrogenase (NAD) (GLYCLTDx), EC 1.1.1.26
   glyoxylate + proton + Nicotinamide adenine dinucleotide - reduced -> glycolate + Nicotinamide adenine dinucleotide  (cytosol)
   Genes: B751_RS0118530 and B751_RS0118530

7. Glycolate Dehydrogenase (NADP) (GLYCLTDy), EC 1.1.1.79
   glyoxylate + proton + Nicotinamide adenine dinucleotide phosphate - reduced -> glycolate + Nicotinamide adenine dinucleotide phosphate  (cytosol)
   Genes: B751_RS0118530 and B751_RS0118530

8. hydroxypyruvate isomerase (HPYRI), EC 5.3.1.22
   3-hydroxypyruvate <-> 2-Hydroxy-3-oxopropanoate  (cytosol)
   Genes: B751_RS0110170

9. tartronate semialdehyde reductase irreversible (TRSAR)
   2-Hydroxy-3-oxopropanoate + proton + Nicotinamide adenine dinucleotide - reduced -> D-glycerate + Nicotinamide adenine dinucleotide  (cytosol)
   Genes: B751_RS0108100

10. (R,R)-tartrate carboxy-lyase (D-glycerate-forming) (TARCGLYL), EC 4.1.1.73
   proton + L-tartrate <-> Carbon dioxide + D-glycerate  (cytosol)
   Genes: B751_RS0116075 and B751_RS0116075

11. tartronate semialdehyde reductase, NADP (TRSARry), EC 1.1.1.60
   2-Hydroxy-3-oxopropanoate + proton + Nicotinamide adenine dinucleotide phosphate - reduced <-> D-glycerate + Nicotinamide adenine dinucleotide phosphate  (cytosol)
   Genes: B751_RS0108100

12. Phosphoglycolate Phosphatase (PGLYCP), EC 3.1.3.18
   2-phosphonatoglycolate(3-) + Water -> glycolate + hydrogenphosphate  (cytosol)
   Genes: B751_RS0110885 or B751_RS0116205

13. tartrate dehydrogenase (TARTRDH), EC 1.1.1.93
   Nicotinamide adenine dinucleotide + L-tartrate <-> proton + Nicotinamide adenine dinucleotide - reduced + Oxaloglycolate  (cytosol)
   Genes: B751_RS0116075 and B751_RS0116075

14. meso-Tartaric acid:NAD+ oxidoreductase (TARTRDH2), EC 1.1.1.93
   Nicotinamide adenine dinucleotide + meso-Tartrate <-> proton + Nicotinamide adenine dinucleotide - reduced + Oxaloglycolate  (cytosol)
   Genes: B751_RS0116075 and B751_RS0116075

Genes: B751_RS0101830, B751_RS0101835, 1221255.3.1576_5.peg, B751_RS0102600, B751_RS0108960, B751_RS0100175, B751_RS0103455, B751_RS0101505, B751_RS0111880, B751_RS0105200, B751_RS0114190, 1221255.3.168_45.peg, B751_RS0118530, B751_RS0110170, B751_RS0110885, B751_RS0116205, B751_RS0116075, B751_RS0108100